One subsystem of LR_RA (itsamit/BovineGut), a genome-scale metabolic model of an organism or community that the file does not name: 7 reactions and 3 genes.
The model file names no subsystems; reactions are grouped by the subsystem or pathway that their identifiers have in BiGG, VMH, KEGG or MetaCyc, so a group may be only a fragment of its pathway.

1. rxn07875, EC 1.2.1.-, 1.2.1.86
   Geranial + H2O + NAD ⇌ Geranic acid + NADH + 2 H+  (c0ra)
   Genes: fig|6666666.1104744.peg.2404

2. rxn07876, EC 1.2.1.-
   (R)-(+)-Citronellal + H2O + NAD ⇌ Citronellate + NADH + 2 H+  (c0ra)
   Genes: fig|6666666.1104744.peg.2404

3. rxn07885, EC 1.2.1.-
   (S)-(-)-Citronellal + H2O + NAD ⇌ NADH + 2 H+ + Citronellate  (c0ra)
   Genes: fig|6666666.1104744.peg.2404

4. 3-hydroxy-5-methylhex-4-enoyl-CoA:NAD+ oxidoreductase, EC 1.1.1.35
   3-Hydroxy-5-methylhex-4-enoyl-CoA + NAD ⇌ 5-Methyl-3-oxo-4-hexenoyl-CoA + NADH + H+  (c0ra)
   Genes: fig|6666666.1104744.peg.2092

5. rxn07875, EC 1.2.1.-, 1.2.1.86
   Geranial + H2O + NAD ⇌ Geranic acid + NADH + 2 H+  (c0lr)
   Genes: fig|6666666.1104740.peg.1033

6. rxn07876, EC 1.2.1.-
   (R)-(+)-Citronellal + H2O + NAD ⇌ Citronellate + NADH + 2 H+  (c0lr)
   Genes: fig|6666666.1104740.peg.1033

7. rxn07885, EC 1.2.1.-
   (S)-(-)-Citronellal + H2O + NAD ⇌ NADH + 2 H+ + Citronellate  (c0lr)
   Genes: fig|6666666.1104740.peg.1033

Subsystem: Geraniol degradation